Transport, extracellular in Enterococcus faecium EnGen0312 (part 1 of 2)
Subsystem of AGORA2 Enterococcus faecium EnGen0312, a genome-scale metabolic model of Enterococcus faecium EnGen0312, version 2.01. It holds 159 reactions and 205 genes.

1. 1,2 diacylglycerol transport (extracellular to cytoplasm, n-C18:0) (12DGR180ti)
   1,2-Diacyl-sn-glycerol (dioctadecanoyl, n-C18:0) [extracellular space] -> 1,2-Diacyl-sn-glycerol (dioctadecanoyl, n-C18:0) [cytosol]

2. 1,5-Diaminopentane (cadaverine) export (15DAPt)
   1,5-Diaminopentane [cytosol] -> 1,5-Diaminopentane [extracellular space]

3. 2-Oxobutanoate transport via proton symport, reversible (2OBUTt2r)
   2-Oxobutanoate [extracellular space] + proton [extracellular space] <-> 2-Oxobutanoate [cytosol] + proton [cytosol]

4. Acetaldehyde Reversible Transport (ACALDt)
   Acetaldehyde [extracellular space] <-> Acetaldehyde [cytosol]

5. N-acetylglucosamine transport via proton symport irreversible (ACGAMt2)
   N-acetyl-D-glucosamine [extracellular space] + proton [extracellular space] -> N-acetyl-D-glucosamine [cytosol] + proton [cytosol]

6. N-Acetyl-D-glucosamine transport via PEP:Pyr PTS (ACGApts), EC 2.7.1.69
   N-acetyl-D-glucosamine [extracellular space] + Phosphoenolpyruvate [cytosol] -> N-acetyl-D-glucosamine 6-phosphate(2-) [cytosol] + Pyruvate [cytosol]
   Genes: unknown gene and (UKQ_RS13660 or UKQ_RS19165 or UKQ_RS10720) and (UKQ_RS10720 or UKQ_RS13660 or UKQ_RS19165) and UKQ_RS06620

7. R acetoin diffusion (ACTNdiff)
   (R)-Acetoin [extracellular space] <-> (R)-Acetoin [cytosol]

8. acetate transporter (ACtr)
   Acetate [extracellular space] <-> Acetate [cytosol]

9. Adenosine Transport Cnt3 (ADNCNT3tc)
   Adenosine [extracellular space] + proton [extracellular space] <-> Adenosine [cytosol] + proton [cytosol]

10. Adenosylcobalamin transport via ABC system (ADOCBLabc)
   Adenosylcobalamin [extracellular space] + ATP [cytosol] + Water [cytosol] -> Adenosylcobalamin [cytosol] + ADP [cytosol] + proton [cytosol] + hydrogenphosphate [cytosol]
   Genes: 1158652.3.1175_58.peg

11. L-alanyl-L-aspartate transport via ABC system (ALAASPabc)
   L-alanyl-L-aspartate [extracellular space] + ATP [cytosol] + Water [cytosol] -> ADP [cytosol] + L-alanyl-L-aspartate [cytosol] + proton [cytosol] + hydrogenphosphate [cytosol]
   Genes: (UKQ_RS09140 or UKQ_RS04580) or (UKQ_RS04590 or UKQ_RS09150) or (UKQ_RS04575 or UKQ_RS09145) or (UKQ_RS04595 or UKQ_RS09165)

12. L-alanyl-L-glutamine transport via ABC system (ALAGLNabc)
   L-alanyl-L-glutamine [extracellular space] + ATP [cytosol] + Water [cytosol] -> ADP [cytosol] + L-alanyl-L-glutamine [cytosol] + proton [cytosol] + hydrogenphosphate [cytosol]
   Genes: (UKQ_RS09140 or UKQ_RS04580) or (UKQ_RS04590 or UKQ_RS09150) or (UKQ_RS09145 or UKQ_RS04575) or (UKQ_RS04595 or UKQ_RS09165)

13. L-alanyl-L-glutamate transport via ABC system (ALAGLUabc)
   L-alanyl-L-glutamate [extracellular space] + ATP [cytosol] + Water [cytosol] -> ADP [cytosol] + L-alanyl-L-glutamate [cytosol] + proton [cytosol] + hydrogenphosphate [cytosol]
   Genes: (UKQ_RS04580 or UKQ_RS09140) or (UKQ_RS04590 or UKQ_RS09150) or (UKQ_RS04575 or UKQ_RS09145) or (UKQ_RS04595 or UKQ_RS09165)

14. L-alanylglycine transport via ABC system (ALAGLYabc)
   L-alanylglycine [extracellular space] + ATP [cytosol] + Water [cytosol] -> ADP [cytosol] + L-alanylglycine [cytosol] + proton [cytosol] + hydrogenphosphate [cytosol]
   Genes: (UKQ_RS04580 or UKQ_RS09140) or (UKQ_RS04590 or UKQ_RS09150) or (UKQ_RS09145 or UKQ_RS04575) or (UKQ_RS04595 or UKQ_RS09165)

15. L-alanyl-L-histidine transport via ABC system (ALAHISabc)
   L-alanyl-L-histidine [extracellular space] + ATP [cytosol] + Water [cytosol] -> ADP [cytosol] + L-alanyl-L-histidine [cytosol] + proton [cytosol] + hydrogenphosphate [cytosol]
   Genes: (UKQ_RS04580 or UKQ_RS09140) or (UKQ_RS04590 or UKQ_RS09150) or (UKQ_RS04575 or UKQ_RS09145) or (UKQ_RS04595 or UKQ_RS09165)

16. L-alanyl-L-leucine transport via ABC system (ALALEUabc)
   L-alanyl-L-leucine [extracellular space] + ATP [cytosol] + Water [cytosol] -> ADP [cytosol] + L-alanyl-L-leucine [cytosol] + proton [cytosol] + hydrogenphosphate [cytosol]
   Genes: (UKQ_RS04580 or UKQ_RS09140) or (UKQ_RS04590 or UKQ_RS09150) or (UKQ_RS09145 or UKQ_RS04575) or (UKQ_RS04595 or UKQ_RS09165)

17. Transport of Alanine via Pat4 (ALAPAT4te)
   L-alanine [extracellular space] <-> L-alanine [cytosol]
   Genes: 1158652.3.1001.peg or 1158652.3.2245.peg or 1158652.3.2741.peg

18. L-alanyl-L-threonine transport via ABC system (ALATHRabc)
   L-alanyl-L-threonine [extracellular space] + ATP [cytosol] + Water [cytosol] -> ADP [cytosol] + L-alanyl-L-threonine [cytosol] + proton [cytosol] + hydrogenphosphate [cytosol]
   Genes: (UKQ_RS09140 or UKQ_RS04580) or (UKQ_RS09150 or UKQ_RS04590) or (UKQ_RS04575 or UKQ_RS09145) or (UKQ_RS09165 or UKQ_RS04595)

19. arbutin transport via PEP:Pyr PTS (ARBTpts)
   Arbutin [extracellular space] + Phosphoenolpyruvate [cytosol] -> Arbutin 6-phosphate [cytosol] + Pyruvate [cytosol]
   Genes: (UKQ_RS08145 or UKQ_RS16620 or UKQ_RS05155 or UKQ_RS13235 or UKQ_RS08275) and (UKQ_RS08145 or UKQ_RS05155 or UKQ_RS16620 or UKQ_RS13235 or UKQ_RS08275) and UKQ_RS06620 and (UKQ_RS08145 or UKQ_RS16620 or UKQ_RS05155 or UKQ_RS13235 or UKQ_RS08275) and unknown gene

20. L-arabinose transport via ABC system (ARBabc), EC 3.6.3.17
   L-arabinose [extracellular space] + ATP [cytosol] + Water [cytosol] -> ADP [cytosol] + L-arabinose [cytosol] + proton [cytosol] + hydrogenphosphate [cytosol]
   Genes: (UKQ_RS11755 and UKQ_RS11760 and UKQ_RS11750) or UKQ_RS09085 or UKQ_RS18255 or UKQ_RS18250 or UKQ_RS18245

21. L-arabinose transport via proton symport (ARBt2r)
   L-arabinose [extracellular space] + proton [extracellular space] <-> L-arabinose [cytosol] + proton [cytosol]
   Genes: UKQ_RS09460

22. L arginine transport in via proton symport (ARGt2)
   L-arginine [extracellular space] + proton [extracellular space] -> L-arginine [cytosol] + proton [cytosol]

23. Y+Lat2 Utilized Transport (r1667)
   L-arginine [extracellular space] + Ornithine [cytosol] <-> L-arginine [cytosol] + Ornithine [extracellular space]
   Genes: 1158652.3.1494.peg or 1158652.3.2235.peg or 1158652.3.2330.peg

24. arsenobetaine transport in via ABC system (ARSENBabc)
   Arsenobetaine [extracellular space] + ATP [cytosol] + Water [cytosol] -> ADP [cytosol] + Arsenobetaine [cytosol] + proton [cytosol] + hydrogenphosphate [cytosol]
   Genes: UKQ_RS09670 and UKQ_RS09675 and UKQ_RS09670

25. Biotin transport via ABC system (BTNabc)
   ATP [cytosol] + Biotin [extracellular space] + Water [cytosol] -> ADP [cytosol] + Biotin [cytosol] + proton [cytosol] + hydrogenphosphate [cytosol]
   Genes: 1158652.3.149_16.peg

26. Calcium transport via proton antiport, irreversible (CAt4i)
   calcium(2+) [extracellular space] + proton [cytosol] -> calcium(2+) [cytosol] + proton [extracellular space]

27. cadmium transport out via ABC system (CD2abc1), EC 3.6.3.3, 3.6.3.46
   ATP [cytosol] + Cadmium [cytosol] + Water [cytosol] -> ADP [cytosol] + Cadmium [extracellular space] + proton [cytosol] + hydrogenphosphate [cytosol]
   Genes: UKQ_RS04855 or UKQ_RS06480 or UKQ_RS04830 or UKQ_RS18100 or UKQ_RS04825

28. cadmium transport out via antiport, reversible (CD2t6r)
   Cadmium [cytosol] + proton [extracellular space] + potassium [extracellular space] <-> Cadmium [extracellular space] + proton [cytosol] + potassium [cytosol]
   Genes: UKQ_RS06715

29. potassium transport via uniport reversible (facilitated diffusion) (Kt1r)
   potassium [extracellular space] <-> potassium [cytosol]

30. potassium proton antiporter irreversible (Kt3)
   proton [extracellular space] + potassium [cytosol] -> proton [cytosol] + potassium [extracellular space]
   Genes: (UKQ_RS09310 or UKQ_RS05630) or UKQ_RS06735

31. Zinc transport out via antiport (ZN2t4)
   proton [extracellular space] + potassium [extracellular space] + Zinc [cytosol] <-> proton [cytosol] + potassium [cytosol] + Zinc [extracellular space]
   Genes: UKQ_RS06715

32. zinc transport via ABC system (ZNabc), EC 3.6.3.5
   ATP [cytosol] + Water [cytosol] + Zinc [extracellular space] -> ADP [cytosol] + proton [cytosol] + hydrogenphosphate [cytosol] + Zinc [cytosol]
   Genes: UKQ_RS13870 and UKQ_RS13865 and UKQ_RS13875

33. cellobiose transport via PEPPyr PTS (CELBpts)
   cellobiose [extracellular space] + Phosphoenolpyruvate [cytosol] -> 6-Phospho-beta-D-glucosyl-(1,4)-D-glucose [cytosol] + Pyruvate [cytosol]
   Genes: ((UKQ_RS11715 or UKQ_RS16400 or UKQ_RS07235) and (UKQ_RS19015 or UKQ_RS19150 or UKQ_RS10755 or UKQ_RS16385 or UKQ_RS11725 or UKQ_RS07230 or UKQ_RS09555)) or (UKQ_RS16395 or UKQ_RS05370 or UKQ_RS11705 or UKQ_RS07240)

34. L-cysteinylglycine transport via ABC system (CGLYabc)
   ATP [cytosol] + L-cysteinylglycine [extracellular space] + Water [cytosol] -> ADP [cytosol] + L-cysteinylglycine [cytosol] + proton [cytosol] + hydrogenphosphate [cytosol]
   Genes: (UKQ_RS09140 or UKQ_RS04580) or (UKQ_RS09150 or UKQ_RS04590) or (UKQ_RS04575 or UKQ_RS09145) or (UKQ_RS09165 or UKQ_RS04595)

35. choline transport via ABC system (CHLabc)
   ATP [cytosol] + Choline [extracellular space] + Water [cytosol] -> ADP [cytosol] + Choline [cytosol] + proton [cytosol] + hydrogenphosphate [cytosol]
   Genes: UKQ_RS10175 and UKQ_RS10160 and UKQ_RS10170 and UKQ_RS10165

36. choline transport via proton symport, reversible (CHLt2r)
   Choline [extracellular space] + proton [extracellular space] <-> Choline [cytosol] + proton [cytosol]
   Genes: UKQ_RS09300

37. Choline ABC transport (CHOLabc)
   ATP [cytosol] + Choline sulfate [extracellular space] + Water [cytosol] -> ADP [cytosol] + Choline sulfate [cytosol] + proton [cytosol] + hydrogenphosphate [cytosol]
   Genes: UKQ_RS10175 and UKQ_RS10160 and UKQ_RS10170 and UKQ_RS10165

38. CO2 Transporter via Diffusion (CO2t)
   Carbon dioxide [extracellular space] <-> Carbon dioxide [cytosol]

39. cobalt transport in/out via permease (no H+) (COBALTt5)
   Co2+ [cytosol] <-> Co2+ [extracellular space]
   Genes: UKQ_RS11250 or UKQ_RS07360

40. L-carnitine transport via ABC system (CRNabc)
   ATP [cytosol] + L-Carnitine [extracellular space] + Water [cytosol] -> ADP [cytosol] + L-Carnitine [cytosol] + proton [cytosol] + hydrogenphosphate [cytosol]
   Genes: UKQ_RS10165 and UKQ_RS10170 and UKQ_RS10175 and UKQ_RS10160

41. Crotono-betaine ABC transport (CTBTabc)
   ATP [cytosol] + crotonobetaine [extracellular space] + Water [cytosol] -> ADP [cytosol] + crotonobetaine [cytosol] + proton [cytosol] + hydrogenphosphate [cytosol]
   Genes: UKQ_RS09670 and UKQ_RS09670 and UKQ_RS09675

42. D-Alanine Transport via Proton Symport (DALAt2r)
   D-alanine [extracellular space] + proton [extracellular space] <-> D-alanine [cytosol] + proton [cytosol]
   Genes: (UKQ_RS16465 or UKQ_RS10380) or ((UKQ_RS10380 or UKQ_RS16465) and unknown gene)

43. Gemcitabine (2,2-difluorodeoxycytidine) Purine nucleoside ABC transporter (DFDCYTDabc)
   ATP [cytosol] + Gemcitabine [extracellular space] + Water [cytosol] -> ADP [cytosol] + Gemcitabine [cytosol] + proton [cytosol] + hydrogenphosphate [cytosol]

44. 2,2-Difluorodeoxyuridine export (DFDURIte)
   2,2-Difluorodeoxyuridine [cytosol] -> 2,2-Difluorodeoxyuridine [extracellular space]

45. L-Dopa/Dopamine antiport (DOPA34DHPHEt)
   L-dopa [extracellular space] + Dopamine [cytosol] <-> L-dopa [cytosol] + Dopamine [extracellular space]
   Genes: 1158652.3.1000.peg or 1158652.3.1068.peg

46. L-Dopa/Dopamine antiport via Na+ and proton (DOPA34DHPHEt6)
   L-dopa [extracellular space] + Dopamine [cytosol] + proton [cytosol] + Sodium [extracellular space] <-> L-dopa [cytosol] + Dopamine [extracellular space] + proton [extracellular space] + Sodium [cytosol]
   Genes: 1158652.3.1069.peg

47. Deoxyribose transport via ABC system (DRIBabc)
   ATP [cytosol] + 2-deoxy-D-ribose [extracellular space] + Water [cytosol] -> ADP [cytosol] + 2-deoxy-D-ribose [cytosol] + proton [cytosol] + hydrogenphosphate [cytosol]
   Genes: unknown genes and UKQ_RS16970 and unknown gene

48. d_Serine transport via proton symport (DSERt2r)
   proton [extracellular space] + D-serine [extracellular space] <-> proton [cytosol] + D-serine [cytosol]
   Genes: UKQ_RS16465 or UKQ_RS10380

49. D-Lactate Transport via Proton Symport (D_LACt2)
   proton [extracellular space] + D-lactate [extracellular space] <-> proton [cytosol] + D-lactate [cytosol]

50. ethanol reversible transport via proton symport (ETOHt2r)
   Ethanol [extracellular space] + proton [extracellular space] <-> Ethanol [cytosol] + proton [cytosol]

51. iron (II) transport via ABC system (FE2abc)
   ATP [cytosol] + Fe2+ [extracellular space] + Water [cytosol] -> ADP [cytosol] + Fe2+ [cytosol] + proton [cytosol] + hydrogenphosphate [cytosol]
   Genes: feoB or UKQ_RS09690

52. iron (III) transport via ABC system (FE3abc), EC 3.6.3.30
   ATP [cytosol] + Fe3+ [extracellular space] + Water [cytosol] -> ADP [cytosol] + Fe3+ [cytosol] + proton [cytosol] + hydrogenphosphate [cytosol]

53. Ferrichrome transport via ABC module (FECRMabc)
   ATP [cytosol] + Ferrichrome [extracellular space] + Water [cytosol] -> ADP [cytosol] + Ferrichrome [cytosol] + proton [cytosol] + hydrogenphosphate [cytosol]
   Genes: UKQ_RS04645 and UKQ_RS04635 and UKQ_RS04650

54. formate transport in via proton symport (FORt2r)
   Formate [extracellular space] + proton [extracellular space] <-> Formate [cytosol] + proton [cytosol]
   Genes: UKQ_RS04725

55. D-fructose transport via PEP:Pyr PTS (FRUpts)
   D-Fructose [extracellular space] + Phosphoenolpyruvate [cytosol] -> D-Fructose 1-phosphate [cytosol] + Pyruvate [cytosol]
   Genes: UKQ_RS06620 and (UKQ_RS15020 or UKQ_RS07665) and (UKQ_RS07665 or UKQ_RS15020) and (UKQ_RS15020 or UKQ_RS07670 or UKQ_RS07665) and unknown gene

56. Transport of D-Fructose via Uniport (FRUt1r)
   D-Fructose [extracellular space] <-> D-Fructose [cytosol]

57. Galactitol transport via PEP:Pyr PTS (GALTpts)
   galactitol [extracellular space] + Phosphoenolpyruvate [cytosol] -> Galactitol 1-phosphate [cytosol] + Pyruvate [cytosol]
   Genes: (UKQ_RS16180 or UKQ_RS10600 or UKQ_RS19045) and unknown gene and UKQ_RS06620 and (UKQ_RS10595 or UKQ_RS16170) and (UKQ_RS19050 or UKQ_RS10605 or UKQ_RS16175)

58. D-galactose transport via ABC system (GALabc), EC 3.6.3.17
   ATP [cytosol] + D-Galactose [extracellular space] + Water [cytosol] -> ADP [cytosol] + D-Galactose [cytosol] + proton [cytosol] + hydrogenphosphate [cytosol]

59. Galactose Transport (Uniport) (GALt1r)
   D-Galactose [extracellular space] <-> D-Galactose [cytosol]

60. D-Galactose Transport via Proton Symport (GALt2_2i)
   D-Galactose [extracellular space] + 2 proton [extracellular space] -> D-Galactose [cytosol] + 2 proton [cytosol]
   Genes: UKQ_RS09460

61. D-glucosamine transport via PEP:Pyr PTS (GAMpts)
   D-Glucosamine [extracellular space] + Phosphoenolpyruvate [cytosol] -> D-Glucosamine 6-phosphate [cytosol] + Pyruvate [cytosol]
   Genes: unknown gene and UKQ_RS06620

62. gbbtn[c] ABC transport (GBBTNabc)
   ATP [cytosol] + gamma-butyrobetaine [extracellular space] + Water [cytosol] -> ADP [cytosol] + gamma-butyrobetaine [cytosol] + proton [cytosol] + hydrogenphosphate [cytosol]
   Genes: UKQ_RS09675 and UKQ_RS09670 and UKQ_RS09670

63. D-glucose transport via ABC system (GLCabc), EC 3.6.3.17
   ATP [cytosol] + D-glucose [extracellular space] + Water [cytosol] -> ADP [cytosol] + D-glucose [cytosol] + proton [cytosol] + hydrogenphosphate [cytosol]
   Genes: (UKQ_RS11750 and UKQ_RS11760 and UKQ_RS11755) or UKQ_RS09085

64. D-glucose transport via PEP:Pyr PTS (GLCpts)
   D-glucose [extracellular space] + Phosphoenolpyruvate [cytosol] -> D-Glucose 6-phosphate [cytosol] + Pyruvate [cytosol]
   Genes: unknown genes and UKQ_RS06620 and unknown gene) or ((UKQ_RS16815 or UKQ_RS13245) and (UKQ_RS16815 or UKQ_RS13245))

65. L-glutamine transport via ABC system (GLNabc), EC 3.6.3.21
   ATP [cytosol] + L-glutamine [extracellular space] + Water [cytosol] -> ADP [cytosol] + L-glutamine [cytosol] + proton [cytosol] + hydrogenphosphate [cytosol]
   Genes: unknown gene and UKQ_RS17930 and unknown gene

66. 4-aminobutyrate/glutamate antiport (GLUABUTt7)
   4-Aminobutanoate [cytosol] + L-glutamate [extracellular space] <-> 4-Aminobutanoate [extracellular space] + L-glutamate [cytosol]
   Genes: UKQ_RS15675 or UKQ_RS15715 or UKQ_RS17070

67. Glycyl-L-asparagine transport via ABC system (GLYASNabc)
   ATP [cytosol] + Glycyl-L-asparagine [extracellular space] + Water [cytosol] -> ADP [cytosol] + Glycyl-L-asparagine [cytosol] + proton [cytosol] + hydrogenphosphate [cytosol]
   Genes: (UKQ_RS09140 or UKQ_RS04580) or (UKQ_RS09150 or UKQ_RS04590) or (UKQ_RS09145 or UKQ_RS04575) or (UKQ_RS04595 or UKQ_RS09165)

68. Glycyl-L-aspartate transport via ABC system (GLYASPabc)
   ATP [cytosol] + Glycyl-L-aspartate [extracellular space] + Water [cytosol] -> ADP [cytosol] + Glycyl-L-aspartate [cytosol] + proton [cytosol] + hydrogenphosphate [cytosol]
   Genes: (UKQ_RS04580 or UKQ_RS09140) or (UKQ_RS09150 or UKQ_RS04590) or (UKQ_RS04575 or UKQ_RS09145) or (UKQ_RS09165 or UKQ_RS04595)

69. Glycine betaine transport via ABC system (GLYBabc)
   ATP [cytosol] + glycine betaine [extracellular space] + Water [cytosol] -> ADP [cytosol] + glycine betaine [cytosol] + proton [cytosol] + hydrogenphosphate [cytosol]
   Genes: (UKQ_RS09670 and UKQ_RS09675 and UKQ_RS09670) or UKQ_RS18540 or UKQ_RS18545 or UKQ_RS09675

70. Gly-Cys ABC transporter (GLYCYSabc)
   ATP [cytosol] + Gly-Cys [extracellular space] + Water [cytosol] -> ADP [cytosol] + Gly-Cys [cytosol] + proton [cytosol] + hydrogenphosphate [cytosol]
   Genes: (UKQ_RS04580 or UKQ_RS09140) or (UKQ_RS09150 or UKQ_RS04590) or (UKQ_RS04575 or UKQ_RS09145) or (UKQ_RS04595 or UKQ_RS09165)

71. Glycerol Transport via Channel (GLYCt)
   Glycerol [cytosol] <-> Glycerol [extracellular space]
   Genes: UKQ_RS04680 or UKQ_RS16665

72. Glycyl-L-glutamine transport via ABC system (GLYGLNabc)
   ATP [cytosol] + Glycyl-L-glutamine [extracellular space] + Water [cytosol] -> ADP [cytosol] + Glycyl-L-glutamine [cytosol] + proton [cytosol] + hydrogenphosphate [cytosol]
   Genes: (UKQ_RS09140 or UKQ_RS04580) or (UKQ_RS04590 or UKQ_RS09150) or (UKQ_RS09145 or UKQ_RS04575) or (UKQ_RS09165 or UKQ_RS04595)

73. Glycyl-L-glutamate transport via ABC system (GLYGLUabc)
   ATP [cytosol] + Glycyl-L-glutamate [extracellular space] + Water [cytosol] -> ADP [cytosol] + Glycyl-L-glutamate [cytosol] + proton [cytosol] + hydrogenphosphate [cytosol]
   Genes: (UKQ_RS04580 or UKQ_RS09140) or (UKQ_RS09150 or UKQ_RS04590) or (UKQ_RS09145 or UKQ_RS04575) or (UKQ_RS09165 or UKQ_RS04595)

74. Transport of Glycylleucine by the Apical Pept1 Amino Acid Transporters (GLYLEUPEPT1tc)
   Glycylleucine [extracellular space] + proton [extracellular space] -> Glycylleucine [cytosol] + proton [cytosol]
   Genes: (UKQ_RS04580 or UKQ_RS09140) or (UKQ_RS09150 or UKQ_RS04590) or (UKQ_RS09145 or UKQ_RS04575) or (UKQ_RS04595 or UKQ_RS09165)

75. Glycyl-L-methionine transport via ABC system (GLYMETabc)
   ATP [cytosol] + Glycyl-L-methionine [extracellular space] + Water [cytosol] -> ADP [cytosol] + Glycyl-L-methionine [cytosol] + proton [cytosol] + hydrogenphosphate [cytosol]
   Genes: (UKQ_RS04580 or UKQ_RS09140) or (UKQ_RS04590 or UKQ_RS09150) or (UKQ_RS04575 or UKQ_RS09145) or (UKQ_RS09165 or UKQ_RS04595)

76. Glycyl-L-phenylalanine transport via ABC system (GLYPHEabc)
   ATP [cytosol] + Glycylphenylalanine [extracellular space] + Water [cytosol] -> ADP [cytosol] + Glycylphenylalanine [cytosol] + proton [cytosol] + hydrogenphosphate [cytosol]
   Genes: (UKQ_RS04580 or UKQ_RS09140) or (UKQ_RS09150 or UKQ_RS04590) or (UKQ_RS04575 or UKQ_RS09145) or (UKQ_RS04595 or UKQ_RS09165)

77. Glycyl-L-proline transport via ABC system (GLYPROabc)
   ATP [cytosol] + Glycylproline [extracellular space] + Water [cytosol] -> ADP [cytosol] + Glycylproline [cytosol] + proton [cytosol] + hydrogenphosphate [cytosol]
   Genes: (UKQ_RS09140 or UKQ_RS04580) or (UKQ_RS09150 or UKQ_RS04590) or (UKQ_RS04575 or UKQ_RS09145) or (UKQ_RS04595 or UKQ_RS09165)